AGORA2 Escherichia coli O104 H4 str 11 02030: Heme synthesis
Organism: Escherichia coli O104 H4 str 11 02030
9 reactions and 10 genes.

1. Ferrochelatase, Cytosol (FCLTc)
   Fe2+ + Protoporphyrin -> 2 H+ + Protoheme  (cytosol)
   Genes: BAE56_RS18780

2. Heme O synthase (HEMEOS), EC 2.5.1.-
   Farnesyl diphosphate + H2O + Protoheme -> Heme O + Diphosphate  (cytosol)
   Genes: BAE56_RS18535

3. glutamate-1-semialdehyde aminotransferase (G1SAT), EC 5.4.3.8
   L-Glutamate 1-semialdehyde <-> 5-Amino-4-oxopentanoate  (cytosol)
   Genes: BAE56_RS17045

4. Porphobilinogen Synthase (PPBNGS), EC 4.2.1.24
   2 5-Amino-4-oxopentanoate -> 2 H2O + H+ + Porphobilinogen  (cytosol)
   Genes: BAE56_RS18230

5. Hydroxymethylbilane Synthase (HMBS), EC 2.5.1.61, 4.3.1.8
   H2O + 4 Porphobilinogen -> Hydroxymethylbilane + 4 Ammonium  (cytosol)
   Genes: BAE56_RS11735

6. Uroporphyrinogen-Iii Synthase (UPP3S), EC 4.2.1.75
   Hydroxymethylbilane -> H2O + Uroporphyrinogen III  (cytosol)
   Genes: BAE56_RS11730 or (BAE56_RS18070 or WP_001275861.1)

7. Uroporphyrinogen Decarboxylase (Uroporphyrinogen Iii) (UPPDC1), EC 4.1.1.37
   4 H+ + Uroporphyrinogen III -> 4 CO2 + Coproporphyrinogen III  (cytosol)
   Genes: BAE56_RS13760

8. Coproporphyrinogen Oxidase (O2 Required) (CPPPGO), EC 1.3.3.3
   Coproporphyrinogen III + 2 H+ + O2 -> 2 CO2 + 2 H2O + Protoporphyrinogen IX  (cytosol)
   Genes: BAE56_RS03765

9. uroporphyrinogen decarboxylase (uroporphyrinogen I) (UPPDC2b), EC 4.1.1.37
   UroporphyrinogenI + 4 H+ -> 4 CO2 + Coproporphyrinogen I  (cytosol)
   Genes: BAE56_RS13760